TobliquusAS611_SEED_model (emilpaulitz/PCM): ubiquinol-9 biosynthesis (prokaryotic)
Organism: an organism or community that the file does not name
4 reactions.
The model file names no subsystems; reactions are grouped by the subsystem or pathway that their identifiers have in BiGG, VMH, KEGG or MetaCyc, so a group may be only a fragment of its pathway.

1. RXN-9241, EC 1.14.3.-
   O2 + 2 H+ + 2-methoxy-6-(all-trans-nonaprenyl)phenol => H2O + 2-methoxy-6-all trans-nonaprenyl-1,4-benzoquinol  (mitochondria_0)
   Genes: unknown gene

2. RXN-9242, EC 2.1.1.201
   S-Adenosyl-L-methionine + 2-methoxy-6-all trans-nonaprenyl-1,4-benzoquinol => S-Adenosyl-homocysteine + H+ + 2-methoxy-3-methyl-6-all-trans-nonaprenyl-1,4-benzoquinol  (mitochondria_0)
   Genes: unknown gene

3. 3 Demethylubiquinone 9 3 O methyltransferase m0, EC 2.1.1.64
   S-Adenosyl-L-methionine + 3-demethylubiquinol-9 <=> S-Adenosyl-homocysteine + H+ + 2,3-dimethoxy-5-methyl-6-[(2E,6E,10E,14E,18E,22E,26E,30E)-3,7,11,15,19,23,27,31,35-nonamethylhexatriaconta-2,6,10,14,18,22,26,30,34-nonaen-1-yl]benzene-1,4-diol  (mitochondria_0)
   Genes: unknown gene

4. RXN-9243, EC 1.14.-.-
   NADH + O2 + H+ + 2-methoxy-3-methyl-6-all-trans-nonaprenyl-1,4-benzoquinol <=> H2O + NAD + 3-demethylubiquinol-9  (mitochondria_0)
   Genes: unknown gene